37734.92 (emmamglass/PATHGENN): Biotin metabolism
Organism: Enterococcus casseliflavus
3 reactions and 3 genes.
The model file names no subsystems; reactions are grouped by the subsystem or pathway that their identifiers have in BiGG, VMH, KEGG or MetaCyc, so a group may be only a fragment of its pathway.
Gene identifiers with a prefix, such as sgl:SG1466, appear to be sequence matches in KEGG and can belong to other species.

- 7-8-Diaminononanoate + ATP + CO2 -> Dethiobiotin + ADP + Phosphate + 3 H+ in the cytosol. 7,8-Diaminononanoate:carbon-dioxide cyclo-ligase (EC 6.3.3.3), encoded by sgl:SG1466.
- BIOT + ATP -> Biotinyl-5-AMP + PPi in the cytosol. Biotin:CoA ligase (AMP-forming) (EC 6.2.1.11, 6.3.4.10, 6.3.4.11), encoded by wci:WS105_0555 or ecas:ECBG_03006.
- Apo-[carboxylase] + Biotinyl-5-AMP <-> Holo-[carboxylase] + AMP + 2 H+ in the cytosol. Biotinyl-5'-AMP:apo-[carboxylase] ligase (AMP-forming) (EC 6.3.4.10, 6.3.4.11, 6.3.4.15), encoded by wci:WS105_0555 or ecas:ECBG_03006.